Pathway: Galactose metabolism - Paenibacillus mucilaginosus K02
KEGG pathway pmw00052
Organism: Paenibacillus mucilaginosus K02 (Prokaryotes > Bacteria > Bacilli > Paenibacillus)
The steps and any description are KEGG's general ones. This genome's genes are matched to them by orthology.
Class: Metabolism > Carbohydrate metabolism

## Galactose degradation, Leloir pathway, galactose => alpha-D-glucose-1P (module M00632, complete in this genome)
(1) D-Galactose <=> alpha-D-Galactose (R10619, EC 5.1.3.3). Catalysed by aldose 1-epimerase: B2K_20095, B2K_14075, B2K_05285.
(2) alpha-D-Galactose => alpha-D-Galactose 1-phosphate. ATP + alpha-D-Galactose <=> ADP + alpha-D-Galactose 1-phosphate (R01092, EC 2.7.1.6). Catalysed by galactokinase: B2K_36415.
(3) alpha-D-Galactose 1-phosphate + UDP-glucose <=> UDP-alpha-D-galactose + D-Glucose 1-phosphate. UDP-glucose + alpha-D-Galactose 1-phosphate <=> D-Glucose 1-phosphate + UDP-alpha-D-galactose (R00955, EC 2.7.7.12). Catalysed by UDPglucose--hexose-1-phosphate uridylyltransferase: B2K_36405.
(4) UDP-alpha-D-galactose <=> UDP-glucose. UDP-glucose <=> UDP-alpha-D-galactose (R00291, EC 5.1.3.2). Catalysed by UDP-glucose 4-epimerase: B2K_36410, B2K_31875.

## Further reactions
- D-Tagatose 6-phosphate <=> D-Tagatose 1,6-bisphosphate. D-Tagatose 6-phosphate + ATP <=> D-Tagatose 1,6-bisphosphate + ADP (R03236, EC 2.7.1.11). Catalysed by 6-phosphofructokinase 1: B2K_09650.
- D-Tagatose 6-phosphate <=> D-Tagatose 1,6-bisphosphate. CTP + D-Tagatose 6-phosphate <=> CDP + D-Tagatose 1,6-bisphosphate (R03237, EC 2.7.1.11). Catalysed by 6-phosphofructokinase 1: B2K_09650.
- D-Tagatose 6-phosphate <=> D-Tagatose 1,6-bisphosphate. UTP + D-Tagatose 6-phosphate <=> UDP + D-Tagatose 1,6-bisphosphate (R03238, EC 2.7.1.11). Catalysed by 6-phosphofructokinase 1: B2K_09650.
- D-Tagatose 6-phosphate <=> D-Tagatose 1,6-bisphosphate. ITP + D-Tagatose 6-phosphate <=> IDP + D-Tagatose 1,6-bisphosphate (R03239, EC 2.7.1.11). Catalysed by 6-phosphofructokinase 1: B2K_09650.
- Lactose => alpha-D-Glucose + D-Galactose. Lactose + H2O <=> alpha-D-Glucose + D-Galactose (R01678, EC 3.2.1.23). Catalysed by beta-galactosidase: B2K_17500, B2K_11970, B2K_21680, B2K_18625, B2K_29645.
- alpha-D-Glucose <=> alpha-D-Glucose 6-phosphate. ATP + alpha-D-Glucose <=> ADP + alpha-D-Glucose 6-phosphate (R01786, EC 2.7.1.2). Catalysed by glucokinase: B2K_09240, B2K_29685, B2K_00960.
- Galactan => D-Galactose. Galactan + H2O <=> D-Galactose + Galactan (R01105, EC 3.2.1.23). Catalysed by beta-galactosidase: B2K_17500, B2K_11970, B2K_21680, B2K_18625, B2K_29645; beta-galactosidase: B2K_12535, B2K_12775, B2K_21490, B2K_23995, B2K_32840.
- alpha-D-Galactosyl-(1->3)-1D-myo-inositol <=> D-Galactose + myo-Inositol. alpha-D-Galactosyl-(1->3)-1D-myo-inositol + H2O <=> myo-Inositol + D-Galactose (R01194, EC 3.2.1.22). Catalysed by alpha-galactosidase: B2K_09445; alpha-galactosidase: B2K_18925, B2K_21230, B2K_30275, B2K_29170.
- Raffinose => Sucrose. Raffinose + H2O <=> D-Galactose + Sucrose (R01103, EC 3.2.1.22). Catalysed by alpha-galactosidase: B2K_09445; alpha-galactosidase: B2K_18925, B2K_21230, B2K_30275, B2K_29170.
- Sucrose => D-Glucose + D-Fructose. Sucrose + H2O <=> D-Fructose + D-Glucose (R00801, EC 3.2.1.10, 3.2.1.20, 3.2.1.26). Catalysed by oligo-1,6-glucosidase: B2K_12290, B2K_24470, B2K_35020; alpha-glucosidase: B2K_12865, B2K_17220; beta-fructofuranosidase: B2K_05090, B2K_11470.
- Raffinose => Melibiose. Raffinose + H2O <=> Melibiose + D-Fructose (R02410, EC 3.2.1.26). Catalysed by beta-fructofuranosidase: B2K_05090, B2K_11470.
- Melibiose => D-Galactose + D-Glucose. Melibiose + H2O <=> D-Galactose + D-Glucose (R01101, EC 3.2.1.22). Catalysed by alpha-galactosidase: B2K_09445; alpha-galactosidase: B2K_18925, B2K_21230, B2K_30275, B2K_29170.
- Stachyose => D-Galactose + Raffinose. Stachyose + H2O <=> Raffinose + D-Galactose (R03634, EC 3.2.1.22). Catalysed by alpha-galactosidase: B2K_09445; alpha-galactosidase: B2K_18925, B2K_21230, B2K_30275, B2K_29170.
- Stachyose => D-Gal alpha 1->6D-Gal alpha 1->6D-Glucose. Stachyose + H2O <=> D-Gal alpha 1->6D-Gal alpha 1->6D-Glucose + D-Fructose (R03635, EC 3.2.1.26). Catalysed by beta-fructofuranosidase: B2K_05090, B2K_11470.
- D-Gal alpha 1->6D-Gal alpha 1->6D-Glucose => Melibiose + D-Galactose. D-Gal alpha 1->6D-Gal alpha 1->6D-Glucose + H2O <=> D-Galactose + Melibiose (R05549, EC 3.2.1.22). Catalysed by alpha-galactosidase: B2K_09445; alpha-galactosidase: B2K_18925, B2K_21230, B2K_30275, B2K_29170.
- D-Glucose 1-phosphate <=> UDP-glucose. UTP + D-Glucose 1-phosphate <=> Diphosphate + UDP-glucose (R00289, EC 2.7.7.9). Catalysed by UTP--glucose-1-phosphate uridylyltransferase: B2K_04250, B2K_27215, B2K_32120, B2K_32175.
- D-Glucose 1-phosphate <=> alpha-D-Glucose 6-phosphate (R00959, EC 5.4.2.2). Catalysed by phosphoglucomutase: B2K_00385.
- 3-beta-D-Galactosyl-sn-glycerol <=> Glycerol + D-Galactose. 3-beta-D-Galactosyl-sn-glycerol + H2O <=> D-Galactose + Glycerol (R01104, EC 3.2.1.22). Catalysed by alpha-galactosidase: B2K_09445; alpha-galactosidase: B2K_18925, B2K_21230, B2K_30275, B2K_29170.
- Epimelibiose <=> D-Mannose + D-Galactose. Epimelibiose + H2O <=> D-Mannose + D-Galactose (R01329, EC 3.2.1.22). Catalysed by alpha-galactosidase: B2K_09445; alpha-galactosidase: B2K_18925, B2K_21230, B2K_30275, B2K_29170.
- Melibiitol <=> D-Sorbitol + D-Galactose. Melibiitol + H2O <=> D-Sorbitol + D-Galactose (R02926, EC 3.2.1.22). Catalysed by alpha-galactosidase: B2K_09445; alpha-galactosidase: B2K_18925, B2K_21230, B2K_30275, B2K_29170.

## Modules complete in this genome
- Galactose degradation, Leloir pathway, galactose => alpha-D-glucose-1P (M00632)
- UDP-Gal biosynthesis, Gal => UDP-Gal (M00554)
